ecModel (SysBioChalmers/EnzymeConstrained_humanModels): Transport reactions (part 9 of 27)
Organism: Homo sapiens
5462 reactions and 575 genes.

1531. HMR_6019
   butyrate [cytosol] + pyruvate [extracellular] -> butyrate [extracellular] + pyruvate [cytosol]
   Genes: SLC16A8 or SLC16A6 or SLC16A7 or SLC16A3 or SLC16A1 or SLC16A4 or SLC16A5 or ENSG00000281917

1532. Butyrate Transport via Proton Symport, Reversible (BUTt2r)
   butyrate [extracellular] + H+ [extracellular] -> butyrate [cytosol] + H+ [cytosol]
   Genes: SLC16A1 or ENSG00000281917

1533. HMR_6043
   butyrate [cytosol] + propanoate [extracellular] -> butyrate [extracellular] + propanoate [cytosol]
   Genes: SLC16A8 or SLC16A6 or SLC16A7 or SLC16A3 or SLC16A1 or SLC16A4 or SLC16A5 or ENSG00000281917

1534. (reversible) (HMR_6019_REV)
   butyrate [extracellular] + pyruvate [cytosol] -> butyrate [cytosol] + pyruvate [extracellular]
   Genes: SLC16A8 or SLC16A6 or SLC16A7 or SLC16A3 or SLC16A1 or SLC16A4 or SLC16A5 or ENSG00000281917

1535. HMR_6051
   butyrate [cytosol] + retinoate [extracellular] -> butyrate [extracellular] + retinoate [cytosol]
   Genes: SLC16A8 or SLC16A6 or SLC16A7 or SLC16A3 or SLC16A1 or SLC16A4 or SLC16A5 or ENSG00000281917

1536. (reversible) (HMR_6039_REV)
   butyrate [extracellular] + formate [cytosol] -> butyrate [cytosol] + formate [extracellular]
   Genes: SLC16A8 or SLC16A6 or SLC16A7 or SLC16A3 or SLC16A1 or SLC16A4 or SLC16A5 or ENSG00000281917

1537. Butyrate Mitochondrial Transport via Proton Symport, Reversible (BUTt2m)
   butyrate [cytosol] + H+ [cytosol] -> H+ [mitochondria] + butyrate [mitochondria]
   Genes: SLC16A1 or ENSG00000281917

1538. Butyrate Mitochondrial Transport via Proton Symport, Reversible (reversible) (BUTt2m_REV)
   H+ [mitochondria] + butyrate [mitochondria] -> butyrate [cytosol] + H+ [cytosol]
   Genes: SLC16A1 or ENSG00000281917

1539. (reversible) (HMR_6027_REV)
   AKG [extracellular] + butyrate [cytosol] -> AKG [cytosol] + butyrate [extracellular]
   Genes: SLC16A8 or SLC16A6 or SLC16A7 or SLC16A3 or SLC16A1 or SLC16A4 or SLC16A5 or ENSG00000281917

1540. HMR 9623 (HMR_9623)
   AKG [cytosol] + dehydroepiandrosterone sulfate [extracellular] -> AKG [extracellular] + dehydroepiandrosterone sulfate [cytosol]
   Genes: SLC22A7 or SLC22A11

1541. (reversible) (HMR_6026_REV)
   AKG [extracellular] + L-lactate [cytosol] -> AKG [cytosol] + L-lactate [extracellular]
   Genes: SLC16A8 or SLC16A6 or SLC16A7 or SLC16A3 or SLC16A1 or SLC16A4 or SLC16A5 or ENSG00000281917

1542. HMR 9624 (HMR_9624)
   AKG [cytosol] + estrone 3-sulfate [extracellular] -> AKG [extracellular] + estrone 3-sulfate [cytosol]
   Genes: SLC22A7 or SLC22A11

1543. (reversible) (HMR_6028_REV)
   AKG [extracellular] + retinoate [cytosol] -> AKG [cytosol] + retinoate [extracellular]
   Genes: SLC16A8 or SLC16A6 or SLC16A7 or SLC16A3 or SLC16A1 or SLC16A4 or SLC16A5 or ENSG00000281917

1544. HMR_4851
   AKG [cytosol] + succinate [mitochondria] -> AKG [mitochondria] + succinate [cytosol]
   Genes: SLC25A10

1545. HMR_6289
   AKG [mitochondria] + H+ [cytosol] + isocitrate [cytosol] -> AKG [cytosol] + H+ [mitochondria] + isocitrate [mitochondria]
   Genes: SLC25A1

1546. HMR_4852
   AKG [cytosol] + malate [mitochondria] -> AKG [mitochondria] + malate [cytosol]
   Genes: SLC25A11

1547. HMR_6293
   AKG [mitochondria] + cis-aconitate [cytosol] + H+ [cytosol] -> AKG [cytosol] + cis-aconitate [mitochondria] + H+ [mitochondria]
   Genes: SLC25A1

1548. HMR_6330
   AKG [cytosol] + Pi [mitochondria] -> AKG [mitochondria] + Pi [cytosol]
   Genes: SLC25A10

1549. (reversible) (HMR_4851_REV)
   AKG [mitochondria] + succinate [cytosol] -> AKG [cytosol] + succinate [mitochondria]
   Genes: SLC25A10

1550. HMR_6391
   AKG [cytosol] + GSH [mitochondria] -> AKG [mitochondria] + GSH [cytosol]
   Genes: SLC25A11

1551. (reversible) (HMR_4852_REV)
   AKG [mitochondria] + malate [cytosol] -> AKG [cytosol] + malate [mitochondria]
   Genes: SLC25A11

1552. HMR_0713
   AKG [cytosol] + isocitrate [peroxisome] -> AKG [peroxisome] + isocitrate [cytosol]
   Genes: HIF1A

1553. HMR_6290
   H+ [cytosol] + isocitrate [cytosol] + succinate [mitochondria] -> H+ [mitochondria] + isocitrate [mitochondria] + succinate [cytosol]
   Genes: SLC25A1

1554. HMR_6277
   cis-aconitate [cytosol] + isocitrate [mitochondria] -> cis-aconitate [mitochondria] + isocitrate [cytosol]
   Genes: SLC25A1

1555. HMR_6298
   cis-aconitate [mitochondria] + PEP [cytosol] -> cis-aconitate [cytosol] + PEP [mitochondria]
   Genes: SLC25A1

1556. HMR_6276
   cis-aconitate [cytosol] + citrate [mitochondria] -> cis-aconitate [mitochondria] + citrate [cytosol]
   Genes: SLC25A1

1557. Mitochondrial Carrier (Mc) Tcdb:2.A.29.7.2 (r2377)
   AKG [cytosol] + cis-aconitate [mitochondria] -> AKG [mitochondria] + cis-aconitate [cytosol]
   Genes: SLC25A1

1558. (reversible) (HMR_6330_REV)
   AKG [mitochondria] + Pi [cytosol] -> AKG [cytosol] + Pi [mitochondria]
   Genes: SLC25A10

1559. Mitochondrial Carrier (Mc) Tcdb:2.A.29.7.2 (r1147)
   AKG [cytosol] + isocitrate [mitochondria] -> AKG [mitochondria] + isocitrate [cytosol]
   Genes: SLC25A1

1560. (reversible) (HMR_6391_REV)
   AKG [mitochondria] + GSH [cytosol] -> AKG [cytosol] + GSH [mitochondria]
   Genes: SLC25A11

1561. Mitochondrial Carrier (Mc) Tcdb:2.A.29.7.2 (r2373)
   AKG [cytosol] + citrate [mitochondria] -> AKG [mitochondria] + citrate [cytosol]
   Genes: SLC25A1

1562. Mitochondrial Carrier (Mc) Tcdb:2.A.29.7.2 (reversible) (r1147_REV)
   AKG [mitochondria] + isocitrate [cytosol] -> AKG [cytosol] + isocitrate [mitochondria]
   Genes: SLC25A1

1563. (reversible) (HMR_6030_REV)
   2-hydroxybutyrate [extracellular] + AKG [cytosol] -> 2-hydroxybutyrate [cytosol] + AKG [extracellular]
   Genes: SLC16A8 or SLC16A6 or SLC16A7 or SLC16A3 or SLC16A1 or SLC16A4 or SLC16A5 or ENSG00000281917

1564. HMR_6297
   isocitrate [mitochondria] + PEP [cytosol] -> isocitrate [cytosol] + PEP [mitochondria]
   Genes: SLC25A1

1565. HMR_6291
   H+ [cytosol] + isocitrate [cytosol] + malate [mitochondria] -> H+ [mitochondria] + isocitrate [mitochondria] + malate [cytosol]
   Genes: SLC25A1

1566. Mitochondrial Carrier (Mc) Tcdb:2.A.29.7.2 (r0913)
   isocitrate [mitochondria] + malate [cytosol] -> isocitrate [cytosol] + malate [mitochondria]
   Genes: SLC25A1

1567. HMR_6292
   H+ [cytosol] + isocitrate [cytosol] + oxalate [mitochondria] -> H+ [mitochondria] + isocitrate [mitochondria] + oxalate [cytosol]
   Genes: SLC25A1

1568. Mitochondrial Carrier (Mc) Tcdb:2.A.29.7.2 (r2375)
   isocitrate [mitochondria] + succinate [cytosol] -> isocitrate [cytosol] + succinate [mitochondria]
   Genes: SLC25A1

1569. HMR_6986
   isocitrate [cytosol] -> isocitrate [peroxisome]

1570. (reversible) (HMR_6986_REV)
   isocitrate [peroxisome] -> isocitrate [cytosol]

1571. (reversible) (HMR_4972_REV)
   citrate [mitochondria] + isocitrate [cytosol] -> citrate [cytosol] + isocitrate [mitochondria]
   Genes: SLC25A1

1572. HMR_6287
   citrate [cytosol] + H+ [cytosol] + succinate [mitochondria] -> citrate [mitochondria] + H+ [mitochondria] + succinate [cytosol]
   Genes: SLC25A1

1573. HMR_4971
   citrate [mitochondria] + PEP [cytosol] -> citrate [cytosol] + PEP [mitochondria]
   Genes: SLC25A1

1574. HMR_6288
   citrate [cytosol] + H+ [cytosol] + oxalate [mitochondria] -> citrate [mitochondria] + H+ [mitochondria] + oxalate [cytosol]
   Genes: SLC25A1

1575. Citrate Transport, Mitochondrial (reversible) (CITtam_REV), EC 4.2.1.56
   citrate [mitochondria] + malate [cytosol] -> citrate [cytosol] + malate [mitochondria]
   Genes: SLC25A1

1576. Citrate Transport, Mitochondrial (CITtam), EC 4.2.1.56
   citrate [cytosol] + malate [mitochondria] -> citrate [mitochondria] + malate [cytosol]
   Genes: SLC25A1

1577. Mitochondrial Carrier (Mc) Tcdb:2.A.29.7.2 (reversible) (r0915_REV)
   citrate [mitochondria] + succinate [cytosol] -> citrate [cytosol] + succinate [mitochondria]
   Genes: SLC25A1

1578. Mitochondrial Carrier (Mc) Tcdb:2.A.29.7.2 (r0915)
   citrate [cytosol] + succinate [mitochondria] -> citrate [mitochondria] + succinate [cytosol]
   Genes: SLC25A1

1579. HMR_4863
   succinate [cytosol] + sulfate [mitochondria] -> succinate [mitochondria] + sulfate [cytosol]
   Genes: SLC25A10

1580. HMR_4854
   fumarate [cytosol] + succinate [mitochondria] -> fumarate [mitochondria] + succinate [cytosol]
   Genes: SLC25A10

1581. HMR_3971
   fumarate [mitochondria] + Pi [cytosol] -> fumarate [cytosol] + Pi [mitochondria]
   Genes: SLC25A10

1582. HMR_4855
   fumarate [cytosol] + malate [mitochondria] -> fumarate [mitochondria] + malate [cytosol]
   Genes: SLC25A11

1583. (reversible) (HMR_4854_REV)
   fumarate [mitochondria] + succinate [cytosol] -> fumarate [cytosol] + succinate [mitochondria]
   Genes: SLC25A10

1584. HMR_6521
   fumarate [cytosol] + thiosulfate [mitochondria] -> fumarate [mitochondria] + thiosulfate [cytosol]
   Genes: SLC25A10

1585. (reversible) (HMR_4855_REV)
   fumarate [mitochondria] + malate [cytosol] -> fumarate [cytosol] + malate [mitochondria]
   Genes: SLC25A11

1586. HMR_8741
   fumarate [cytosol] + sulfite [mitochondria] -> fumarate [mitochondria] + sulfite [cytosol]
   Genes: SLC25A10

1587. (reversible) (HMR_6521_REV)
   fumarate [mitochondria] + thiosulfate [cytosol] -> fumarate [cytosol] + thiosulfate [mitochondria]
   Genes: SLC25A10

1588. HMR_8742
   fumarate [cytosol] + sulfate [mitochondria] -> fumarate [mitochondria] + sulfate [cytosol]
   Genes: SLC25A10

1589. (reversible) (HMR_8741_REV)
   fumarate [mitochondria] + sulfite [cytosol] -> fumarate [cytosol] + sulfite [mitochondria]
   Genes: SLC25A10

1590. (reversible) (HMR_3971_REV)
   fumarate [cytosol] + Pi [mitochondria] -> fumarate [mitochondria] + Pi [cytosol]
   Genes: SLC25A10

1591. (reversible) (HMR_8742_REV)
   fumarate [mitochondria] + sulfate [cytosol] -> fumarate [cytosol] + sulfate [mitochondria]
   Genes: SLC25A10

1592. HMR_4867
   malate [cytosol] + sulfate [mitochondria] -> malate [mitochondria] + sulfate [cytosol]
   Genes: SLC25A10

1593. HMR_4865
   malate [mitochondria] + Pi [cytosol] -> malate [cytosol] + Pi [mitochondria]
   Genes: SLC25A10

1594. HMR_4868
   malate [cytosol] + sulfite [mitochondria] -> malate [mitochondria] + sulfite [cytosol]
   Genes: SLC25A10

1595. HMR_6295
   cis-aconitate [cytosol] + H+ [cytosol] + malate [mitochondria] -> cis-aconitate [mitochondria] + H+ [mitochondria] + malate [cytosol]
   Genes: SLC25A1

1596. Mitochondrial Carrier (Mc) Tcdb:2.A.29.7.2 (r2378)
   cis-aconitate [mitochondria] + succinate [cytosol] -> cis-aconitate [cytosol] + succinate [mitochondria]
   Genes: SLC25A1

1597. HMR_6294
   cis-aconitate [cytosol] + H+ [cytosol] + succinate [mitochondria] -> cis-aconitate [mitochondria] + H+ [mitochondria] + succinate [cytosol]
   Genes: SLC25A1

1598. Mitochondrial Carrier (Mc) Tcdb:2.A.29.7.2 (r2379)
   cis-aconitate [mitochondria] + malate [cytosol] -> cis-aconitate [cytosol] + malate [mitochondria]
   Genes: SLC25A1

1599. HMR_6296
   cis-aconitate [cytosol] + H+ [cytosol] + oxalate [mitochondria] -> cis-aconitate [mitochondria] + H+ [mitochondria] + oxalate [cytosol]
   Genes: SLC25A1

1600. Mitochondrial Carrier (Mc) Tcdb:2.A.29.7.2 (r2380)
   cis-aconitate [mitochondria] + oxalate [cytosol] -> cis-aconitate [cytosol] + oxalate [mitochondria]
   Genes: SLC25A1

1601. (reversible) (HMR_6298_REV)
   cis-aconitate [cytosol] + PEP [mitochondria] -> cis-aconitate [mitochondria] + PEP [cytosol]
   Genes: SLC25A1

1602. (reversible) (HMR_6276_REV)
   cis-aconitate [mitochondria] + citrate [cytosol] -> cis-aconitate [cytosol] + citrate [mitochondria]
   Genes: SLC25A1

1603. Mitochondrial Carrier (Mc) Tcdb:2.A.29.7.2 (reversible) (r2377_REV)
   AKG [mitochondria] + cis-aconitate [cytosol] -> AKG [cytosol] + cis-aconitate [mitochondria]
   Genes: SLC25A1

1604. (reversible) (HMR_6277_REV)
   cis-aconitate [mitochondria] + isocitrate [cytosol] -> cis-aconitate [cytosol] + isocitrate [mitochondria]
   Genes: SLC25A1

1605. Mitochondrial Carrier (Mc) Tcdb:2.A.29.7.2 (reversible) (r2378_REV)
   cis-aconitate [cytosol] + succinate [mitochondria] -> cis-aconitate [mitochondria] + succinate [cytosol]
   Genes: SLC25A1

1606. HMR_4864
   succinate [cytosol] + sulfite [mitochondria] -> succinate [mitochondria] + sulfite [cytosol]
   Genes: SLC25A10

1607. HMR_4862
   Pi [cytosol] + succinate [mitochondria] -> Pi [mitochondria] + succinate [cytosol]
   Genes: SLC25A10

1608. (reversible) (HMR_4862_REV)
   Pi [mitochondria] + succinate [cytosol] -> Pi [cytosol] + succinate [mitochondria]
   Genes: SLC25A10

1609. (reversible) (HMR_4863_REV)
   succinate [mitochondria] + sulfate [cytosol] -> succinate [cytosol] + sulfate [mitochondria]
   Genes: SLC25A10

1610. HMR_4871
   malonate [cytosol] + sulfate [mitochondria] -> malonate [mitochondria] + sulfate [cytosol]
   Genes: SLC25A10

1611. HMR_4870
   malonate [mitochondria] + Pi [cytosol] -> malonate [cytosol] + Pi [mitochondria]
   Genes: SLC25A10

1612. HMR_4872
   malonate [cytosol] + sulfite [mitochondria] -> malonate [mitochondria] + sulfite [cytosol]
   Genes: SLC25A10

1613. (reversible) (HMR_4871_REV)
   malonate [mitochondria] + sulfate [cytosol] -> malonate [cytosol] + sulfate [mitochondria]
   Genes: SLC25A10

1614. (reversible) (HMR_4870_REV)
   malonate [cytosol] + Pi [mitochondria] -> malonate [mitochondria] + Pi [cytosol]
   Genes: SLC25A10

1615. (reversible) (HMR_4872_REV)
   malonate [mitochondria] + sulfite [cytosol] -> malonate [cytosol] + sulfite [mitochondria]
   Genes: SLC25A10

1616. (reversible) (HMR_4864_REV)
   succinate [mitochondria] + sulfite [cytosol] -> succinate [cytosol] + sulfite [mitochondria]
   Genes: SLC25A10

1617. (reversible) (HMR_4868_REV)
   malate [mitochondria] + sulfite [cytosol] -> malate [cytosol] + sulfite [mitochondria]
   Genes: SLC25A10

1618. HMR_6522
   malate [cytosol] + thiosulfate [mitochondria] -> malate [mitochondria] + thiosulfate [cytosol]
   Genes: SLC25A10

1619. (reversible) (HMR_4867_REV)
   malate [mitochondria] + sulfate [cytosol] -> malate [cytosol] + sulfate [mitochondria]
   Genes: SLC25A10

1620. (reversible) (HMR_4865_REV)
   malate [cytosol] + Pi [mitochondria] -> malate [mitochondria] + Pi [cytosol]
   Genes: SLC25A10

1621. (reversible) (HMR_6522_REV)
   malate [mitochondria] + thiosulfate [cytosol] -> malate [cytosol] + thiosulfate [mitochondria]
   Genes: SLC25A10

1622. Mitochondrial Carrier (Mc) Tcdb:2.A.29.7.2 (reversible) (r0913_REV)
   isocitrate [cytosol] + malate [mitochondria] -> isocitrate [mitochondria] + malate [cytosol]
   Genes: SLC25A1

1623. Mitochondrial Carrier (Mc) Tcdb:2.A.29.7.2 (r2376)
   isocitrate [mitochondria] + oxalate [cytosol] -> isocitrate [cytosol] + oxalate [mitochondria]
   Genes: SLC25A1

1624. (reversible) (HMR_6297_REV)
   isocitrate [cytosol] + PEP [mitochondria] -> isocitrate [mitochondria] + PEP [cytosol]
   Genes: SLC25A1

1625. Mitochondrial Carrier (Mc) Tcdb:2.A.29.7.2 (reversible) (r2375_REV)
   isocitrate [cytosol] + succinate [mitochondria] -> isocitrate [mitochondria] + succinate [cytosol]
   Genes: SLC25A1

1626. Mitochondrial Carrier (Mc) Tcdb:2.A.29.7.2 (reversible) (r2376_REV)
   isocitrate [cytosol] + oxalate [mitochondria] -> isocitrate [mitochondria] + oxalate [cytosol]
   Genes: SLC25A1

1627. (reversible) (HMR_6331_REV)
   oxalate [cytosol] + Pi [mitochondria] -> oxalate [mitochondria] + Pi [cytosol]
   Genes: SLC25A10

1628. HMR_6331
   oxalate [mitochondria] + Pi [cytosol] -> oxalate [cytosol] + Pi [mitochondria]
   Genes: SLC25A10

1629. Mitochondrial Carrier (Mc) Tcdb:2.A.29.7.2 (reversible) (r2374_REV)
   citrate [cytosol] + oxalate [mitochondria] -> citrate [mitochondria] + oxalate [cytosol]
   Genes: SLC25A1

1630. Mitochondrial Carrier (Mc) Tcdb:2.A.29.7.2 (reversible) (r2380_REV)
   cis-aconitate [cytosol] + oxalate [mitochondria] -> cis-aconitate [mitochondria] + oxalate [cytosol]
   Genes: SLC25A1

1631. Mitochondrial Carrier (Mc) Tcdb:2.A.29.7.2 (reversible) (r2379_REV)
   cis-aconitate [cytosol] + malate [mitochondria] -> cis-aconitate [mitochondria] + malate [cytosol]
   Genes: SLC25A1

1632. (No1) (HMR_4184No1)
   2 ferricytochrome C [mitochondria] + H2O [cytosol] + sulfite [cytosol] + 9.8853e-06 prot_P51687 [extracellular] -> 2 ferrocytochrome C [mitochondria] + 2 H+ [cytosol] + sulfate [cytosol]
   Genes: SUOX

1633. (reversible) (HMR_4971_REV)
   citrate [cytosol] + PEP [mitochondria] -> citrate [mitochondria] + PEP [cytosol]
   Genes: SLC25A1

1634. Mitochondrial Carrier (Mc) Tcdb:2.A.29.7.2 (reversible) (r2373_REV)
   AKG [mitochondria] + citrate [cytosol] -> AKG [cytosol] + citrate [mitochondria]
   Genes: SLC25A1

1635. (reversible) (HMR_4940_REV)
   GSH [mitochondria] + Pi [cytosol] -> GSH [cytosol] + Pi [mitochondria]
   Genes: SLC25A10

1636. HMR_4940
   GSH [cytosol] + Pi [mitochondria] -> GSH [mitochondria] + Pi [cytosol]
   Genes: SLC25A10

1637. HMR_1035
   GSH [cytosol] -> GSH [endoplasmic reticulum]

1638. (reversible) (HMR_1035_REV)
   GSH [endoplasmic reticulum] -> GSH [cytosol]

1639. ATP-Binding Cassette (ABC) Tcdb:3.A.1.208.15 (r1530), EC 2.3.1.86
   ATP [cytosol] + GSH [cytosol] + H2O [cytosol] -> ADP [cytosol] + GSH [extracellular] + H+ [cytosol] + Pi [cytosol]
   Genes: ABCC5

1640. Resistance-Nodulation-Cell Division (Rnd) Tcdb:2.A.60.1.2 (r2315)
   GSH [cytosol] + HCO3- [cytosol] + 10-HETE [extracellular] -> 10-HETE [cytosol] + GSH [extracellular] + HCO3- [extracellular]
   Genes: SLCO2A1

1641. HMR_6044
   propanoate [cytosol] + retinoate [extracellular] -> propanoate [extracellular] + retinoate [cytosol]
   Genes: SLC16A8 or SLC16A6 or SLC16A7 or SLC16A3 or SLC16A1 or SLC16A4 or SLC16A5 or ENSG00000281917

1642. HMR_6037
   formate [cytosol] + propanoate [extracellular] -> formate [extracellular] + propanoate [cytosol]
   Genes: SLC16A8 or SLC16A6 or SLC16A7 or SLC16A3 or SLC16A1 or SLC16A4 or SLC16A5 or ENSG00000281917

1643. (reversible) (HMR_6016_REV)
   formate [extracellular] + pyruvate [cytosol] -> formate [cytosol] + pyruvate [extracellular]
   Genes: SLC16A8 or SLC16A6 or SLC16A7 or SLC16A3 or SLC16A1 or SLC16A4 or SLC16A5 or ENSG00000281917

1644. HMR_8670
   2 chloride [extracellular] + formate [cytosol] -> 2 chloride [cytosol] + formate [extracellular]
   Genes: SLC26A6

1645. (reversible) (HMR_6037_REV)
   formate [extracellular] + propanoate [cytosol] -> formate [cytosol] + propanoate [extracellular]
   Genes: SLC16A8 or SLC16A6 or SLC16A7 or SLC16A3 or SLC16A1 or SLC16A4 or SLC16A5 or ENSG00000281917

1646. HMR_4944
   formate [cytosol] -> formate [mitochondria]
   Genes: SLC19A1

1647. (reversible) (HMR_4944_REV)
   formate [mitochondria] -> formate [cytosol]
   Genes: SLC19A1

1648. HMR_4942
   formate [cytosol] -> formate [endoplasmic reticulum]
   Genes: SLC19A1

1649. (reversible) (HMR_4942_REV)
   formate [endoplasmic reticulum] -> formate [cytosol]
   Genes: SLC19A1

1650. (reversible) (HMR_6038_REV)
   formate [cytosol] + L-lactate [extracellular] -> formate [extracellular] + L-lactate [cytosol]
   Genes: SLC16A8 or SLC16A6 or SLC16A7 or SLC16A3 or SLC16A1 or SLC16A4 or SLC16A5 or ENSG00000281917

1651. (reversible) (HMR_6040_REV)
   formate [extracellular] + retinoate [cytosol] -> formate [cytosol] + retinoate [extracellular]
   Genes: SLC16A8 or SLC16A6 or SLC16A7 or SLC16A3 or SLC16A1 or SLC16A4 or SLC16A5 or ENSG00000281917

1652. HMR_6049
   L-lactate [cytosol] + retinoate [extracellular] -> L-lactate [extracellular] + retinoate [cytosol]
   Genes: SLC16A8 or SLC16A6 or SLC16A7 or SLC16A3 or SLC16A1 or SLC16A4 or SLC16A5 or ENSG00000281917

1653. HMR_5998
   H+ [extracellular] + L-lactate [extracellular] -> H+ [cytosol] + L-lactate [cytosol]
   Genes: SLC16A8 or SLC16A6 or SLC16A7 or SLC16A3 or SLC16A1 or SLC16A4 or SLC16A5 or ENSG00000281917

1654. HMR_6018
   L-lactate [cytosol] + pyruvate [extracellular] -> L-lactate [extracellular] + pyruvate [cytosol]
   Genes: SLC16A8 or SLC16A6 or SLC16A7 or SLC16A3 or SLC16A1 or SLC16A4 or SLC16A5 or ENSG00000281917

1655. (reversible) (HMR_6018_REV)
   L-lactate [extracellular] + pyruvate [cytosol] -> L-lactate [cytosol] + pyruvate [extracellular]
   Genes: SLC16A8 or SLC16A6 or SLC16A7 or SLC16A3 or SLC16A1 or SLC16A4 or SLC16A5 or ENSG00000281917

1656. HMR_6042
   L-lactate [cytosol] + propanoate [extracellular] -> L-lactate [extracellular] + propanoate [cytosol]
   Genes: SLC16A8 or SLC16A6 or SLC16A7 or SLC16A3 or SLC16A1 or SLC16A4 or SLC16A5 or ENSG00000281917

1657. (reversible) (HMR_6042_REV)
   L-lactate [extracellular] + propanoate [cytosol] -> L-lactate [cytosol] + propanoate [extracellular]
   Genes: SLC16A8 or SLC16A6 or SLC16A7 or SLC16A3 or SLC16A1 or SLC16A4 or SLC16A5 or ENSG00000281917

1658. HMR_5411
   H+ [cytosol] + L-lactate [cytosol] -> H+ [mitochondria] + L-lactate [mitochondria]
   Genes: SLC16A1 or ENSG00000281917

1659. (reversible) (HMR_5411_REV)
   H+ [mitochondria] + L-lactate [mitochondria] -> H+ [cytosol] + L-lactate [cytosol]
   Genes: SLC16A1 or ENSG00000281917

1660. HMR_3007
   H+ [cytosol] + L-lactate [cytosol] -> H+ [peroxisome] + L-lactate [peroxisome]
   Genes: SLC16A1 or ENSG00000281917

1661. (reversible) (HMR_3007_REV)
   H+ [peroxisome] + L-lactate [peroxisome] -> H+ [cytosol] + L-lactate [cytosol]
   Genes: SLC16A1 or ENSG00000281917

1662. Transport of L-Lactate via Diffusion, Mitochondrial (L_LACtcm), EC 2.3.1.21
   L-lactate [cytosol] -> L-lactate [mitochondria]
   Genes: AQP9

1663. (reversible) (HMR_6017_REV)
   propanoate [extracellular] + pyruvate [cytosol] -> propanoate [cytosol] + pyruvate [extracellular]
   Genes: SLC16A8 or SLC16A6 or SLC16A7 or SLC16A3 or SLC16A1 or SLC16A4 or SLC16A5 or ENSG00000281917

1664. HMR_6017
   propanoate [cytosol] + pyruvate [extracellular] -> propanoate [extracellular] + pyruvate [cytosol]
   Genes: SLC16A8 or SLC16A6 or SLC16A7 or SLC16A3 or SLC16A1 or SLC16A4 or SLC16A5 or ENSG00000281917

1665. (reversible) (HMR_6044_REV)
   propanoate [extracellular] + retinoate [cytosol] -> propanoate [cytosol] + retinoate [extracellular]
   Genes: SLC16A8 or SLC16A6 or SLC16A7 or SLC16A3 or SLC16A1 or SLC16A4 or SLC16A5 or ENSG00000281917

1666. (reversible) (HMR_6043_REV)
   butyrate [extracellular] + propanoate [cytosol] -> butyrate [cytosol] + propanoate [extracellular]
   Genes: SLC16A8 or SLC16A6 or SLC16A7 or SLC16A3 or SLC16A1 or SLC16A4 or SLC16A5 or ENSG00000281917

1667. (reversible) (HMR_6046_REV)
   acetoacetate [extracellular] + butyrate [cytosol] -> acetoacetate [cytosol] + butyrate [extracellular]
   Genes: SLC16A8 or SLC16A6 or SLC16A7 or SLC16A3 or SLC16A1 or SLC16A4 or SLC16A5 or ENSG00000281917

1668. (reversible) (HMR_6051_REV)
   butyrate [extracellular] + retinoate [cytosol] -> butyrate [cytosol] + retinoate [extracellular]
   Genes: SLC16A8 or SLC16A6 or SLC16A7 or SLC16A3 or SLC16A1 or SLC16A4 or SLC16A5 or ENSG00000281917

1669. (reversible) (HMR_6048_REV)
   butyrate [cytosol] + L-lactate [extracellular] -> butyrate [extracellular] + L-lactate [cytosol]
   Genes: SLC16A8 or SLC16A6 or SLC16A7 or SLC16A3 or SLC16A1 or SLC16A4 or SLC16A5 or ENSG00000281917

1670. (arm) (arm_HMR_0155)
   butyrate -> pmet_HMR_0155  (extracellular)
   Genes: SLC27A6 or FABP3 or SLC27A1 or CD36 or SLC27A3 or FABP2 or FABP1 or FABP7 or FABP5 or SLC27A4 or FABP6 or FABP4 or FABP12 or FABP9 or ENSG00000263163

1671. (No1) (HMR_0155No1)
   pmet_HMR_0155 [extracellular] + 6.342e-06 prot_Q9Y2P4 [extracellular] -> butyrate [cytosol]
   Genes: SLC27A6

1672. Butyrate Transport via Proton Symport, Reversible (reversible) (BUTt2r_REV)
   butyrate [cytosol] + H+ [cytosol] -> butyrate [extracellular] + H+ [extracellular]
   Genes: SLC16A1 or ENSG00000281917

1673. (reversible) (arm) (arm_HMR_0155_REV)
   butyrate -> pmet_HMR_0155_REV  (cytosol)
   Genes: SLC27A6 or FABP3 or SLC27A1 or CD36 or SLC27A3 or FABP2 or FABP1 or FABP7 or FABP5 or SLC27A4 or FABP6 or FABP4 or FABP12 or FABP9 or ENSG00000263163

1674. (reversible) (No1) (HMR_0155_REVNo1)
   6.342e-06 prot_Q9Y2P4 [extracellular] + pmet_HMR_0155_REV [cytosol] -> butyrate [extracellular]
   Genes: SLC27A6

1675. (reversible) (No2) (HMR_0155_REVNo2)
   6.342e-06 prot_P05413 [extracellular] + pmet_HMR_0155_REV [cytosol] -> butyrate [extracellular]
   Genes: FABP3

1676. (reversible) (No3) (HMR_0155_REVNo3)
   6.342e-06 prot_Q6PCB7 [extracellular] + pmet_HMR_0155_REV [cytosol] -> butyrate [extracellular]
   Genes: SLC27A1

1677. (reversible) (No4) (HMR_0155_REVNo4)
   6.342e-06 prot_P16671 [extracellular] + pmet_HMR_0155_REV [cytosol] -> butyrate [extracellular]
   Genes: CD36

1678. (reversible) (No5) (HMR_0155_REVNo5)
   6.342e-06 prot_Q5K4L6 [extracellular] + pmet_HMR_0155_REV [cytosol] -> butyrate [extracellular]
   Genes: SLC27A3

1679. (reversible) (No6) (HMR_0155_REVNo6)
   6.342e-06 prot_P12104 [extracellular] + pmet_HMR_0155_REV [cytosol] -> butyrate [extracellular]
   Genes: FABP2

1680. (reversible) (No7) (HMR_0155_REVNo7)
   6.342e-06 prot_P07148 [extracellular] + pmet_HMR_0155_REV [cytosol] -> butyrate [extracellular]
   Genes: FABP1

1681. (reversible) (No8) (HMR_0155_REVNo8)
   6.342e-06 prot_O15540 [extracellular] + pmet_HMR_0155_REV [cytosol] -> butyrate [extracellular]
   Genes: FABP7

1682. (reversible) (No9) (HMR_0155_REVNo9)
   6.342e-06 prot_Q01469 [extracellular] + pmet_HMR_0155_REV [cytosol] -> butyrate [extracellular]
   Genes: FABP5

1683. (reversible) (No10) (HMR_0155_REVNo10)
   6.342e-06 prot_Q6P1M0 [extracellular] + pmet_HMR_0155_REV [cytosol] -> butyrate [extracellular]
   Genes: SLC27A4

1684. (reversible) (No11) (HMR_0155_REVNo11)
   6.342e-06 prot_P51161 [extracellular] + pmet_HMR_0155_REV [cytosol] -> butyrate [extracellular]
   Genes: FABP6

1685. (reversible) (No12) (HMR_0155_REVNo12)
   6.342e-06 prot_P15090 [extracellular] + pmet_HMR_0155_REV [cytosol] -> butyrate [extracellular]
   Genes: FABP4

1686. (reversible) (No13) (HMR_0155_REVNo13)
   6.342e-06 prot_A6NFH5 [extracellular] + pmet_HMR_0155_REV [cytosol] -> butyrate [extracellular]
   Genes: FABP12

1687. (reversible) (No14) (HMR_0155_REVNo14)
   6.342e-06 prot_Q0Z7S8 [extracellular] + pmet_HMR_0155_REV [cytosol] -> butyrate [extracellular]
   Genes: FABP9

1688. (No2) (HMR_0155No2)
   pmet_HMR_0155 [extracellular] + 6.342e-06 prot_P05413 [extracellular] -> butyrate [cytosol]
   Genes: FABP3

1689. (No3) (HMR_0155No3)
   6.342e-06 prot_Q6PCB7 [extracellular] + pmet_HMR_0155 [extracellular] -> butyrate [cytosol]
   Genes: SLC27A1

1690. (No4) (HMR_0155No4)
   6.342e-06 prot_P16671 [extracellular] + pmet_HMR_0155 [extracellular] -> butyrate [cytosol]
   Genes: CD36

1691. (No5) (HMR_0155No5)
   6.342e-06 prot_Q5K4L6 [extracellular] + pmet_HMR_0155 [extracellular] -> butyrate [cytosol]
   Genes: SLC27A3

1692. (No6) (HMR_0155No6)
   pmet_HMR_0155 [extracellular] + 6.342e-06 prot_P12104 [extracellular] -> butyrate [cytosol]
   Genes: FABP2

1693. (No7) (HMR_0155No7)
   6.342e-06 prot_P07148 [extracellular] + pmet_HMR_0155 [extracellular] -> butyrate [cytosol]
   Genes: FABP1

1694. (No8) (HMR_0155No8)
   pmet_HMR_0155 [extracellular] + 6.342e-06 prot_O15540 [extracellular] -> butyrate [cytosol]
   Genes: FABP7

1695. (No9) (HMR_0155No9)
   pmet_HMR_0155 [extracellular] + 6.342e-06 prot_Q01469 [extracellular] -> butyrate [cytosol]
   Genes: FABP5

1696. (No10) (HMR_0155No10)
   6.342e-06 prot_Q6P1M0 [extracellular] + pmet_HMR_0155 [extracellular] -> butyrate [cytosol]
   Genes: SLC27A4

1697. (No11) (HMR_0155No11)
   pmet_HMR_0155 [extracellular] + 6.342e-06 prot_P51161 [extracellular] -> butyrate [cytosol]
   Genes: FABP6

1698. (No12) (HMR_0155No12)
   pmet_HMR_0155 [extracellular] + 6.342e-06 prot_P15090 [extracellular] -> butyrate [cytosol]
   Genes: FABP4

1699. (No13) (HMR_0155No13)
   pmet_HMR_0155 [extracellular] + 6.342e-06 prot_A6NFH5 [extracellular] -> butyrate [cytosol]
   Genes: FABP12

1700. (No14) (HMR_0155No14)
   pmet_HMR_0155 [extracellular] + 6.342e-06 prot_Q0Z7S8 [extracellular] -> butyrate [cytosol]
   Genes: FABP9

1701. (reversible) (HMR_6020_REV)
   pyruvate [extracellular] + retinoate [cytosol] -> pyruvate [cytosol] + retinoate [extracellular]
   Genes: SLC16A8 or SLC16A6 or SLC16A7 or SLC16A3 or SLC16A1 or SLC16A4 or SLC16A5 or ENSG00000281917

1702. (reversible) (HMR_6049_REV)
   L-lactate [extracellular] + retinoate [cytosol] -> L-lactate [cytosol] + retinoate [extracellular]
   Genes: SLC16A8 or SLC16A6 or SLC16A7 or SLC16A3 or SLC16A1 or SLC16A4 or SLC16A5 or ENSG00000281917

1703. HMR_9590
   2 H+ [extracellular] + sulfate [extracellular] -> 2 H+ [cytosol] + sulfate [cytosol]
   Genes: SLC26A1 or SLC26A2

1704. HMR_6532
   2 chloride [extracellular] + HCO3- [cytosol] -> 2 chloride [cytosol] + HCO3- [extracellular]
   Genes: SLC4A8 or SLC4A10 or SLC26A6

1705. HMR_6533
   2 chloride [extracellular] + hydroxide [cytosol] -> 2 chloride [cytosol] + hydroxide [extracellular]
   Genes: SLC26A6

1706. HMR_7682
   5-formyl-THF [cytosol] + hydroxide [extracellular] -> 5-formyl-THF [extracellular] + hydroxide [cytosol]
   Genes: SLC19A1

1707. 5-Formyltetrahydrofolate Transport via Anion Exchange (5FTHFt2)
   5-formyl-THF [extracellular] + H2O [cytosol] -> 5-formyl-THF [cytosol] + H2O [extracellular]
   Genes: SLC19A1

1708. 5-Formyltetrahydrofolate Transport via Anion Exchange (reversible) (5FTHFt2_REV)
   5-formyl-THF [cytosol] + H2O [extracellular] -> 5-formyl-THF [extracellular] + H2O [cytosol]
   Genes: SLC19A1

1709. (reversible) (HMR_7682_REV)
   5-formyl-THF [extracellular] + hydroxide [cytosol] -> 5-formyl-THF [cytosol] + hydroxide [extracellular]
   Genes: SLC19A1

1710. HMR_7683
   5-methyl-THF [cytosol] + hydroxide [extracellular] -> 5-methyl-THF [extracellular] + hydroxide [cytosol]
   Genes: SLC19A1

1711. 5-Methyltetrahydrofolate Transport via Anion Exchange (5MTHFt2)
   5-methyl-THF [extracellular] + H2O [cytosol] -> 5-methyl-THF [cytosol] + H2O [extracellular]
   Genes: SLC19A1

1712. 5-Methyltetrahydrofolate Transport via Anion Exchange (reversible) (5MTHFt2_REV)
   5-methyl-THF [cytosol] + H2O [extracellular] -> 5-methyl-THF [extracellular] + H2O [cytosol]
   Genes: SLC19A1

1713. (reversible) (HMR_7683_REV)
   5-methyl-THF [extracellular] + hydroxide [cytosol] -> 5-methyl-THF [cytosol] + hydroxide [extracellular]
   Genes: SLC19A1

1714. HMR_7685
   hydroxide [extracellular] + THF [cytosol] -> hydroxide [cytosol] + THF [extracellular]
   Genes: SLC19A1

1715. HMR_7686
   hydroxide [cytosol] + thiamin-P [extracellular] -> hydroxide [extracellular] + thiamin-P [cytosol]
   Genes: SLC19A1

1716. HMR_7687
   3 hydroxide [extracellular] + thiamin-PPP [cytosol] -> 3 hydroxide [cytosol] + thiamin-PPP [extracellular]
   Genes: SLC19A1

1717. Hydroxyprogesterone Transport, Antiport (APRGSTRNt1e)
   20alpha-hydroxy-4-pregnen-3-one [extracellular] + hydroxide [cytosol] -> 20alpha-hydroxy-4-pregnen-3-one [cytosol] + hydroxide [extracellular]
   Genes: SLC19A1

1718. Hydroxyprogesterone Transport, Antiport (reversible) (APRGSTRNt1e_REV)
   20alpha-hydroxy-4-pregnen-3-one [cytosol] + hydroxide [extracellular] -> 20alpha-hydroxy-4-pregnen-3-one [extracellular] + hydroxide [cytosol]
   Genes: SLC19A1

1719. Transport by Rfc into Extracellular Space (MLTHFte2)
   hydroxide [cytosol] + 5,10-methylene-THF [extracellular] -> 5,10-methylene-THF [cytosol] + hydroxide [extracellular]
   Genes: SLC19A1

1720. HMR_3950
   5,10-methylene-THF [cytosol] -> 5,10-methylene-THF [mitochondria]

1721. (reversible) (HMR_3950_REV)
   5,10-methylene-THF [mitochondria] -> 5,10-methylene-THF [cytosol]

1722. Transport by Rfc into Extracellular Space (reversible) (MLTHFte2_REV)
   5,10-methylene-THF [cytosol] + hydroxide [extracellular] -> hydroxide [cytosol] + 5,10-methylene-THF [extracellular]
   Genes: SLC19A1

1723. Transport by Pcet into Extracellular Space (MLTHFte)
   H+ [extracellular] + 5,10-methylene-THF [extracellular] -> 5,10-methylene-THF [cytosol] + H+ [cytosol]
   Genes: SLC46A1

1724. Transport by ABCa11 into Extracellular Space (arm) (arm_MLTHFte1)
   5,10-methylene-THF + ATP + H2O -> pmet_MLTHFte1  (cytosol)
   Genes: ABCB4 or ABCC2 or ABCC1 or ABCC5 or ABCG2 or ABCC11 or ABCC4 or ENSG00000278183

1725. Transport by ABCa11 into Extracellular Space (No1) (MLTHFte1No1)
   9.4162e-05 prot_P21439 [extracellular] + pmet_MLTHFte1 [cytosol] -> ADP [cytosol] + H+ [cytosol] + Pi [cytosol] + 5,10-methylene-THF [extracellular]
   Genes: ABCB4

1726. Transport by Folr into Extracellular Space (MLTHFte3), EC 3.6.3.44
   5,10-methylene-THF [extracellular] -> 5,10-methylene-THF [cytosol]
   Genes: FOLR1 or FOLR3 or FOLR2

1727. Transport by ABCa11 into Extracellular Space (No2) (MLTHFte1No2)
   9.4162e-05 prot_Q92887 [extracellular] + pmet_MLTHFte1 [cytosol] -> ADP [cytosol] + H+ [cytosol] + Pi [cytosol] + 5,10-methylene-THF [extracellular]
   Genes: ABCC2

1728. Transport by ABCa11 into Extracellular Space (No3) (MLTHFte1No3)
   9.4162e-05 prot_P33527 [extracellular] + pmet_MLTHFte1 [cytosol] -> ADP [cytosol] + H+ [cytosol] + Pi [cytosol] + 5,10-methylene-THF [extracellular]
   Genes: ABCC1

1729. Transport by ABCa11 into Extracellular Space (No4) (MLTHFte1No4)
   9.4162e-05 prot_O15440 [extracellular] + pmet_MLTHFte1 [cytosol] -> ADP [cytosol] + H+ [cytosol] + Pi [cytosol] + 5,10-methylene-THF [extracellular]
   Genes: ABCC5

1730. Transport by ABCa11 into Extracellular Space (No5) (MLTHFte1No5)
   9.4162e-05 prot_Q9UNQ0 [extracellular] + pmet_MLTHFte1 [cytosol] -> ADP [cytosol] + H+ [cytosol] + Pi [cytosol] + 5,10-methylene-THF [extracellular]
   Genes: ABCG2

1731. Transport by ABCa11 into Extracellular Space (No6) (MLTHFte1No6)
   9.4162e-05 prot_Q96J66 [extracellular] + pmet_MLTHFte1 [cytosol] -> ADP [cytosol] + H+ [cytosol] + Pi [cytosol] + 5,10-methylene-THF [extracellular]
   Genes: ABCC11

1732. Transport by ABCa11 into Extracellular Space (No7) (MLTHFte1No7)
   9.4162e-05 prot_O15439 [extracellular] + pmet_MLTHFte1 [cytosol] -> ADP [cytosol] + H+ [cytosol] + Pi [cytosol] + 5,10-methylene-THF [extracellular]
   Genes: ABCC4

1733. (reversible) (HMR_7684_REV)
   folate [extracellular] + hydroxide [cytosol] -> folate [cytosol] + hydroxide [extracellular]
   Genes: SLC19A1

1734. Transport of Trans-4-Coumarate, Extracellular (T4HCINNMte)
   4-coumarate [cytosol] + hydroxide [extracellular] -> hydroxide [cytosol] + 4-coumarate [extracellular]
   Genes: SLC22A11

1735. Transport of Trans-4-Coumarate, Extracellular (reversible) (T4HCINNMte_REV)
   hydroxide [cytosol] + 4-coumarate [extracellular] -> 4-coumarate [cytosol] + hydroxide [extracellular]
   Genes: SLC22A11

1736. (reversible) (HMR_7686_REV)
   hydroxide [extracellular] + thiamin-P [cytosol] -> hydroxide [cytosol] + thiamin-P [extracellular]
   Genes: SLC19A1

1737. (reversible) (HMR_7685_REV)
   hydroxide [cytosol] + THF [extracellular] -> hydroxide [extracellular] + THF [cytosol]
   Genes: SLC19A1

1738. Tetrahydrofolate Transport via Anion Antiport (reversible) (THFt2_REV)
   H2O [extracellular] + THF [cytosol] -> H2O [cytosol] + THF [extracellular]
   Genes: SLC19A1

1739. Tetrahydrofolate Transport via Anion Antiport (THFt2)
   H2O [cytosol] + THF [extracellular] -> H2O [extracellular] + THF [cytosol]
   Genes: SLC19A1

1740. Thiamine Monophosphate Transport in via Anion Antiport (THMMPt4)
   H2O [cytosol] + thiamin-P [extracellular] -> H2O [extracellular] + thiamin-P [cytosol]
   Genes: SLC19A1

1741. Thiamine Monophosphate Transport in via Anion Antiport (reversible) (THMMPt4_REV)
   H2O [extracellular] + thiamin-P [cytosol] -> H2O [cytosol] + thiamin-P [extracellular]
   Genes: SLC19A1

1742. HMR_6534
   chloride [extracellular] + 2 HCO3- [cytosol] -> chloride [cytosol] + 2 HCO3- [extracellular]
   Genes: SLC26A8 or SLC26A7 or SLC26A2 or SLC26A9

1743. HMR_9601
   beta-alanine [extracellular] + chloride [extracellular] + 2 Na+ [extracellular] -> beta-alanine [cytosol] + chloride [cytosol] + 2 Na+ [cytosol]
   Genes: SLC6A6 or SLC6A9 or SLC6A14

1744. HMR 9602 (HMR_9602)
   beta-alanine [extracellular] + 2 chloride [extracellular] + 3 Na+ [extracellular] -> beta-alanine [cytosol] + 2 chloride [cytosol] + 3 Na+ [cytosol]
   Genes: SLC6A12

1745. Chloride Transport via Hydroxide Antiport (2:1) (CLOHtex2), EC 2.7.3.2
   2 chloride [extracellular] + H2O [cytosol] -> 2 chloride [cytosol] + H2O [extracellular]
   Genes: SLC26A6

1746. Neurotransmitter:Sodium Symporter (Nss) Tcdb:2.A.22.3.3 (r1540), EC 2.3.1.86
   chloride [extracellular] + Na+ [extracellular] + taurine [extracellular] -> chloride [cytosol] + Na+ [cytosol] + taurine [cytosol]
   Genes: SLC6A6

1747. Betaine Transport by Bgt (BETBGTtc)
   betaine [extracellular] + chloride [extracellular] + Na+ [extracellular] -> betaine [cytosol] + chloride [cytosol] + Na+ [cytosol]
   Genes: SLC6A12

1748. HMR_7651
   estradiol-17beta 3-glucuronide [extracellular] + HCO3- [cytosol] -> estradiol-17beta 3-glucuronide [cytosol] + HCO3- [extracellular]
   Genes: SLCO1A2 or SLCO4A1 or SLCO1B3 or SLCO1B1 or SLCO1C1

1749. HMR_7650
   ATP [cytosol] + estradiol-17beta 3-glucuronide [cytosol] + H2O [cytosol] -> ADP [cytosol] + estradiol-17beta 3-glucuronide [extracellular] + Pi [cytosol]
   Genes: ABCC4

1750. 17Beta-Estradiol 3-Glucosiduronic Acid Transport by ABCa8 (ESTRAABCtc)
   ATP [cytosol] + estradiol-17beta 3-glucuronide [extracellular] + H2O [cytosol] -> ADP [cytosol] + estradiol-17beta 3-glucuronide [cytosol] + H+ [cytosol] + Pi [cytosol]
   Genes: ABCA8